. (ModelSEED/MicrobiomeNotebooks): Fatty acid biosynthesis
Organism: Blautia hansenii DSM 20583
34 reactions and 12 genes.
The model file names no subsystems; reactions are grouped by the subsystem or pathway that their identifiers have in BiGG, VMH, KEGG or MetaCyc, so a group may be only a fragment of its pathway.

1. (3R)-3-Hydroxybutanoyl-[acyl-carrier-protein] hydro-lyase, EC 2.3.1.85, 2.3.1.86, 4.2.1.58
   (R)-3-Hydroxyoctanoyl-[acyl-carrier protein] ⇌ H2O + (2E)-Octenoyl-[acp]  (cytosol)
   Genes: KPMKPI_10725

2. Octanoyl-[acyl-carrier protein]:malonyl-CoA C-acyltransferase(decarboxylating, oxoacyl- and enoyl-reducing), EC 1.3.1.9, 2.3.1.86
   NADH + H+ + (2E)-Octenoyl-[acp] → NAD + Octanoyl-ACP  (cytosol)
   Genes: KPMKPI_05670

3. Octanoyl-[acyl-carrier protein]:malonyl-[acyl-carrier-protein] C-acyltransferase (decarboxylating), EC 2.3.1.179, 2.3.1.180, 2.3.1.41
   Octanoyl-ACP + Malonyl-acyl-carrierprotein- → CO2 + 3-oxodecanoyl-acp + ACP  (cytosol)
   Genes: KPMKPI_05700 or KPMKPI_10735

4. (3R)-3-Hydroxydecanoyl-[acyl-carrier-protein]:NADP+ oxidoreductase, EC 1.1.1.100, 2.3.1.85, 2.3.1.86
   NADP + (R)-3-Hydroxydecanoyl-[acyl-carrier protein] ⇌ NADPH + H+ + 3-oxodecanoyl-acp  (cytosol)
   Genes: KPMKPI_10740 or KPMKPI_10740

5. [Acyl-carrier-protein] acetyltransferase
   CoA + H+ + hexadecanoyl-acp ⇌ Palmitoyl-CoA + ACP  (cytosol)
   Genes: KPMKPI_10745

6. Malonyl-CoA:[acyl-carrier-protein] S-malonyltransferase, EC 2.3.1.39, 2.3.1.85, 2.3.1.86
   H+ + Malonyl-CoA + ACP ⇌ CoA + Malonyl-acyl-carrierprotein-  (cytosol)
   Genes: (KPMKPI_08160 or KPMKPI_10750) and KPMKPI_10745

7. butyryl-[acyl-carrier protein]:malonyl-[acyl-carrier-protein] C-acyltransferase (decarboxylating), EC 2.3.1.179, 2.3.1.180, 2.3.1.41
   Butyryl-ACP + Malonyl-acyl-carrierprotein- → CO2 + 3-Oxohexanoyl-[acp] + ACP  (cytosol)
   Genes: KPMKPI_05700 or KPMKPI_10735

8. (3R)-3-Hydroxyhexanoyl-[acyl-carrier-protein]:NADP+ oxidoreductase, EC 1.1.1.100, 2.3.1.85, 2.3.1.86
   NADP + D-3-Hydroxyhexanoyl-[acp] ⇌ NADPH + 3-Oxohexanoyl-[acp]  (cytosol)
   Genes: KPMKPI_10740 or KPMKPI_10740

9. acetyl-CoA:[acyl-carrier-protein] S-acetyltransferase, EC 2.3.1.179, 2.3.1.180, 2.3.1.38
   Acetyl-CoA + ACP ⇌ CoA + Acetyl-ACP  (cytosol)
   Genes: KPMKPI_08160 or KPMKPI_10750

10. Acyl-[acyl-carrier-protein]:malonyl-[acyl-carrier-protein] C-acyltransferase (decarboxylating), EC 2.3.1.179, 2.3.1.180, 2.3.1.41
   Malonyl-acyl-carrierprotein- + Acetyl-ACP → CO2 + Acetoacetyl-ACP + ACP  (cytosol)
   Genes: KPMKPI_05700 or KPMKPI_10735

11. (3R)-3-Hydroxybutanoyl-[acyl-carrier protein]:NADP+ oxidoreductase, EC 1.1.1.100, 2.3.1.85, 2.3.1.86
   NADP + (R)-3-Hydroxybutanoyl-[acyl-carrier protein] ⇌ NADPH + Acetoacetyl-ACP  (cytosol)
   Genes: KPMKPI_10740 or KPMKPI_10740

12. hexanoyl-[acyl-carrier protein]:malonyl-[acyl-carrier-protein] C-acyltransferase (decarboxylating), EC 2.3.1.179, 2.3.1.180, 2.3.1.41
   H+ + Hexanoyl-ACP + Malonyl-acyl-carrierprotein- → CO2 + 3-oxooctanoyl-acp + ACP  (cytosol)
   Genes: KPMKPI_05700 or KPMKPI_10735

13. (3R)-3-Hydroxyoctanoyl-[acyl-carrier-protein]:NADP+ oxidoreductase, EC 1.1.1.100, 2.3.1.85, 2.3.1.86
   NADP + (R)-3-Hydroxyoctanoyl-[acyl-carrier protein] ⇌ NADPH + H+ + 3-oxooctanoyl-acp  (cytosol)
   Genes: KPMKPI_10740 or KPMKPI_10740

14. FabH, EC 2.3.1.180
   Acetyl-CoA + Malonyl-acyl-carrierprotein- → CoA + CO2 + Acetoacetyl-ACP  (cytosol)
   Genes: KPMKPI_05700

15. Decanoyl-[acyl-carrier protein]:malonyl-[acyl-carrier-protein] C-acyltransferase (decarboxylating), EC 2.3.1.179, 2.3.1.180, 2.3.1.41
   Decanoyl-ACP + Malonyl-acyl-carrierprotein- → CO2 + 3-oxododecanoyl-acp + ACP  (cytosol)
   Genes: KPMKPI_05700 or KPMKPI_10735

16. (3R)-3-Hydroxydodecanoyl-[acyl-carrier-protein]:NADP+ oxidoreductase, EC 1.1.1.100, 2.3.1.85, 2.3.1.86
   NADP + D-3-Hydroxydodecanoyl-[acp] ⇌ NADPH + 3-oxododecanoyl-acp  (cytosol)
   Genes: KPMKPI_10740 or KPMKPI_10740

17. dodecanoyl-[acyl-carrier-protein]:malonyl-[acyl-carrier-protein] C-acyltransferase (decarboxylating), EC 2.3.1.179, 2.3.1.180, 2.3.1.41
   Dodecanoyl-ACP + Malonyl-acyl-carrierprotein- → CO2 + 3-oxotetradecanoyl-acp + ACP  (cytosol)
   Genes: KPMKPI_05700 or KPMKPI_10735

18. (3R)-3-Hydroxytetradecanoyl-[acyl-carrier-protein]:NADP+ oxidoreductase, EC 1.1.1.100, 2.3.1.85, 2.3.1.86
   NADP + HMA ⇌ NADPH + 3-oxotetradecanoyl-acp  (cytosol)
   Genes: KPMKPI_10740 or KPMKPI_10740

19. Tetradecanoyl-[acyl-carrier protein]:malonyl-[acyl-carrier-protein] C-acyltransferase (decarboxylating), EC 2.3.1.179, 2.3.1.180, 2.3.1.41
   Myristoyl-ACP + Malonyl-acyl-carrierprotein- → CO2 + 3-oxohexadecanoyl-acp + ACP  (cytosol)
   Genes: KPMKPI_05700 or KPMKPI_10735

20. (3R)-3-Hydroxypalmitoyl-[acyl-carrier-protein]:NADP+ oxidoreductase, EC 1.1.1.100, 2.3.1.85, 2.3.1.86
   NADP + R-3-hydroxypalmitoyl-acyl-carrierprotein- ⇌ NADPH + 3-oxohexadecanoyl-acp  (cytosol)
   Genes: KPMKPI_10740 or KPMKPI_10740

21. (3R)-3-Hydroxybutanoyl-[acyl-carrier-protein] hydro-lyase, EC 4.2.1.58
   (R)-3-Hydroxybutanoyl-[acyl-carrier protein] ⇌ H2O + But-2-enoyl-[acyl-carrier protein]  (cytosol)
   Genes: KPMKPI_10725

22. Butyryl-[acyl-carrier protein]:malonyl-CoA C-acyltransferase(decarboxylating, oxoacyl- and enoyl-reducing), EC 1.3.1.9, 2.3.1.86
   NADH + 2 H+ + But-2-enoyl-[acyl-carrier protein] → NAD + Butyryl-ACP  (cytosol)
   Genes: KPMKPI_05670

23. (3R)-3-Hydroxypalmitoyl-[acyl-carrier-protein] hydro-lyase, EC 2.3.1.85, 2.3.1.86, 4.2.1.59
   HMA ⇌ H2O + (2E)-Tetradecenoyl-[acp]  (cytosol)
   Genes: KPMKPI_10725

24. Tetradecanoyl-[acyl-carrier protein]:malonyl-CoA C-acyltransferase(decarboxylating, oxoacyl- and enoyl-reducing), EC 1.3.1.9, 2.3.1.86
   NADH + 2 H+ + (2E)-Tetradecenoyl-[acp] → NAD + Myristoyl-ACP  (cytosol)
   Genes: KPMKPI_05670

25. (3R)-3-Hydroxybutanoyl-[acyl-carrier-protein] hydro-lyase, EC 2.3.1.85, 2.3.1.86, 4.2.1.58
   D-3-Hydroxyhexanoyl-[acp] ⇌ H2O + (2E)-Hexenoyl-[acp]  (cytosol)
   Genes: KPMKPI_10725

26. Hexanoyl-[acyl-carrier protein]:malonyl-CoA C-acyltransferase(decarboxylating, oxoacyl- and enoyl-reducing), EC 1.3.1.9, 2.3.1.86
   NADH + H+ + (2E)-Hexenoyl-[acp] → NAD + Hexanoyl-ACP  (cytosol)
   Genes: KPMKPI_05670

27. Palmitate:CoA ligase (AMP-forming), EC 6.2.1.3
   ATP + CoA + Palmitate → PPi + AMP + H+ + Palmitoyl-CoA  (cytosol)
   Genes: KPMKPI_03810

28. (3R)-3-Hydroxybutanoyl-[acyl-carrier-protein] hydro-lyase, EC 2.3.1.85, 2.3.1.86, 4.2.1.58
   D-3-Hydroxydodecanoyl-[acp] ⇌ H2O + (2E)-Dodecenoyl-[acp]  (cytosol)
   Genes: KPMKPI_10725

29. Dodecanoyl-[acyl-carrier protein]:malonyl-CoA C-acyltransferase(decarboxylating, oxoacyl- and enoyl-reducing), EC 1.3.1.9, 2.3.1.86
   NADH + 2 H+ + (2E)-Dodecenoyl-[acp] → NAD + Dodecanoyl-ACP  (cytosol)
   Genes: KPMKPI_05670

30. Acetyl-CoA:carbon-dioxide ligase (ADP-forming), EC 6.4.1.2
   ATP + Acetyl-CoA + H2CO3 → ADP + Phosphate + H+ + Malonyl-CoA  (cytosol)
   Genes: KPMKPI_06465 or KPMKPI_06455 or KPMKPI_10715 or KPMKPI_06455

31. (3R)-3-Hydroxypalmitoyl-[acyl-carrier-protein] hydro-lyase, EC 2.3.1.85, 2.3.1.86, 4.2.1.61
   R-3-hydroxypalmitoyl-acyl-carrierprotein- ⇌ H2O + (2E)-Hexadecenoyl-[acp]  (cytosol)
   Genes: KPMKPI_10725

32. Hexadecanoyl-[acyl-carrier protein]:malonyl-CoA C-acyltransferase(decarboxylating, oxoacyl- and enoyl-reducing), EC 1.3.1.9, 2.3.1.86
   NADH + H+ + (2E)-Hexadecenoyl-[acp] → NAD + hexadecanoyl-acp  (cytosol)
   Genes: KPMKPI_05670

33. (3R)-3-Hydroxybutanoyl-[acyl-carrier-protein] hydro-lyase, EC 2.3.1.85, 2.3.1.86, 4.2.1.58
   (R)-3-Hydroxydecanoyl-[acyl-carrier protein] ⇌ H2O + H+ + (2E)-Decenoyl-[acp]  (cytosol)
   Genes: KPMKPI_10725

34. Decanoyl-[acyl-carrier protein]:malonyl-CoA C-acyltransferase(decarboxylating, oxoacyl- and enoyl-reducing), EC 1.3.1.9, 2.3.1.86
   NADH + 2 H+ + (2E)-Decenoyl-[acp] → NAD + Decanoyl-ACP  (cytosol)
   Genes: KPMKPI_05670